A KEGG organism pathway
Organism: Neorhizobium galegae bv. orientalis HAMBI 540 (Prokaryotes > Bacteria > Alphaproteobacteria > Neorhizobium)
Projected from a reference pathway through KEGG orthologs, so not all of it need apply to this organism.

Reaction sequence 1 (genes listed for only part of it)
(1) Uroporphyrinogen III => Precorrin 2. 2 S-Adenosyl-L-methionine + Uroporphyrinogen III <=> 2 S-Adenosyl-L-homocysteine + Precorrin 2 (R03194, EC 2.1.1.107). Catalysed by uroporphyrin-III C-methyltransferase / precorrin-2 dehydrogenase / sirohydrochlorin ferrochelatase: RG540_CH16230, RG540_CH34260; uroporphyrin-III C-methyltransferase: RG540_CH39650.
(2) Precorrin 2 => Sirohydrochlorin. Precorrin 2 + NAD+ <=> Sirohydrochlorin + NADH + H+ (R03947, EC 1.3.1.76). Catalysed by uroporphyrin-III C-methyltransferase / precorrin-2 dehydrogenase / sirohydrochlorin ferrochelatase: RG540_CH16230, RG540_CH34260.
(3) Sirohydrochlorin => Cobalt-sirohydrochlorin. Reaction R05807. No gene is listed for this step.
(4) Cobalt-sirohydrochlorin => Cobalt-factor III. Cobalt-sirohydrochlorin + S-Adenosyl-L-methionine <=> Cobalt-factor III + S-Adenosyl-L-homocysteine (R05808, EC 2.1.1.151). Catalysed by precorrin-2/cobalt-factor-2 C20-methyltransferase: cobI (RG540_CH39580).
(5) Cobalt-factor III => Cobalt-precorrin 4. S-Adenosyl-L-methionine + Cobalt-factor III + Reduced acceptor <=> S-Adenosyl-L-homocysteine + Cobalt-precorrin 4 + Acceptor (R11580, EC 2.1.1.272). Catalysed by precorrin-3B C17-methyltransferase / cobalt-factor III methyltransferase: RG540_CH39590.
(6) Cobalt-precorrin 4 => Cobalt-precorrin 5A. Cobalt-precorrin 4 + S-Adenosyl-L-methionine <=> Cobalt-precorrin 5A + S-Adenosyl-L-homocysteine (R05810, EC 2.1.1.271). Catalysed by precorrin-4/cobalt-precorrin-4 C11-methyltransferase: RG540_CH39630.
(7) Cobalt-precorrin 5A => Cobalt-precorrin 5B. Cobalt-precorrin 5A + H2O <=> Cobalt-precorrin 5B + Acetaldehyde (R07772, EC 3.7.1.12). Catalysed by cobalt-precorrin 5A hydrolase: RG540_CH39620.
(8) Cobalt-precorrin 5B => Cobalt-precorrin 6. Cobalt-precorrin 5B + S-Adenosyl-L-methionine <=> Cobalt-precorrin 6 + S-Adenosyl-L-homocysteine (R07773, EC 2.1.1.195). Catalysed by cobalt-precorrin-5B (C1)-methyltransferase: RG540_CH39640.
(9) Cobalt-precorrin 6 => Cobalt-dihydro-precorrin 6. Cobalt-precorrin 6 + NADH + H+ <=> Cobalt-dihydro-precorrin 6 + NAD+ (R05812, EC 1.3.1.106). Catalysed by precorrin-6A/cobalt-precorrin-6A reductase: RG540_CH39600.
(10) Cobalt-dihydro-precorrin 6 => Cobalt-precorrin 7. Cobalt-dihydro-precorrin 6 + S-Adenosyl-L-methionine <=> Cobalt-precorrin 7 + S-Adenosyl-L-homocysteine + CO2 (R07774, EC 2.1.1.196). Catalysed by precorrin-6B C5,15-methyltransferase / cobalt-precorrin-6B C5,C15-methyltransferase: RG540_CH39610.
(11) Cobalt-precorrin 7 => Cobalt-precorrin 8. Cobalt-precorrin 7 + S-Adenosyl-L-methionine <=> Cobalt-precorrin 8 + S-Adenosyl-L-homocysteine (R07775, EC 2.1.1.289). Catalysed by precorrin-6B C5,15-methyltransferase / cobalt-precorrin-6B C5,C15-methyltransferase: RG540_CH39610.
(12) Cobalt-precorrin 8 <=> Cobyrinate (R05814, EC 5.4.99.60). Catalysed by precorrin-8X/cobalt-precorrin-8 methylmutase: RG540_CH39570.
(13) Cobyrinate => Cob(II)yrinate a,c diamide. Cobyrinate + 2 L-Glutamine + 2 ATP + 2 H2O <=> Cob(II)yrinate a,c diamide + 2 L-Glutamate + 2 ADP + 2 Orthophosphate (R05815, EC 6.3.5.11). Catalysed by cobyrinic acid a,c-diamide synthase: RG540_CH39660.

Reaction sequence 2 (genes listed for only part of it)
(1) L-Glutamate => L-Glutamyl-tRNA(Glu). tRNA(Glu) + L-Glutamate + ATP <=> L-Glutamyl-tRNA(Glu) + Diphosphate + AMP (R05578, EC 6.1.1.17). Catalysed by glutamyl-tRNA synthetase: RG540_CH32140.
(2) L-Glutamyl-tRNA(Glu) => (S)-4-Amino-5-oxopentanoate. Reaction R04109. No gene is listed for this step.
(3) (S)-4-Amino-5-oxopentanoate => 5-Aminolevulinate. 5-Aminolevulinate <=> (S)-4-Amino-5-oxopentanoate (R02272, EC 5.4.3.8). Catalysed by glutamate-1-semialdehyde 2,1-aminomutase: RG540_PA07610.
(4) 5-Aminolevulinate => Porphobilinogen. 2 5-Aminolevulinate <=> Porphobilinogen + 2 H2O (R00036, EC 4.2.1.24). Catalysed by porphobilinogen synthase: RG540_CH11200.
(5) Porphobilinogen => Hydroxymethylbilane. 4 Porphobilinogen + H2O <=> Hydroxymethylbilane + 4 Ammonia (R00084, EC 2.5.1.61). Catalysed by hydroxymethylbilane synthase: hemC (RG540_CH36870).
(6) Hydroxymethylbilane => Uroporphyrinogen III. Hydroxymethylbilane <=> Uroporphyrinogen III + H2O (R03165, EC 4.2.1.75). Catalysed by uroporphyrinogen-III synthase: hEM4 (RG540_CH36880).
(7) Uroporphyrinogen III => Coproporphyrinogen III. Uroporphyrinogen III <=> Coproporphyrinogen III + 4 CO2 (R03197, EC 4.1.1.37). Catalysed by uroporphyrinogen decarboxylase: RG540_CH40400.
(8) Coproporphyrinogen III => Protoporphyrinogen IX. Coproporphyrinogen III + Oxygen <=> Protoporphyrinogen IX + 2 CO2 + 2 H2O (R03220, EC 1.3.3.3). Catalysed by coproporphyrinogen III oxidase: RG540_CH25390. Alternatively: Coproporphyrinogen III + 2 S-Adenosyl-L-methionine <=> Protoporphyrinogen IX + 2 CO2 + 2 L-Methionine + 2 5'-Deoxyadenosine (R06895, EC 1.3.98.3). Catalysed by oxygen-independent coproporphyrinogen III oxidase: hemN (RG540_CH35610).
(9) Protoporphyrinogen IX => Protoporphyrin. Protoporphyrinogen IX + 3 Acceptor <=> Protoporphyrin + 3 Reduced acceptor (R12605, EC 1.3.99.-). Catalysed by protoporphyrinogen IX oxidase: RG540_CH40390, RG540_CH16630.
(10) Protoporphyrin => Heme. Protoporphyrin + Fe2+ <=> Heme + 2 H+ (R00310, EC 4.98.1.1). Catalysed by protoporphyrin/coproporphyrin ferrochelatase: hemH (RG540_CH30730).

Reaction sequence 3 (genes listed for only part of it)
(1) Uroporphyrinogen III => Precorrin 2. Reaction R03194 (RG540_CH16230, RG540_CH34260, RG540_CH39650), as in step 1 of reaction sequence 1.
(2) Precorrin 2 => Precorrin 3A. S-Adenosyl-L-methionine + Precorrin 2 <=> S-Adenosyl-L-homocysteine + Precorrin 3A + H+ (R03948, EC 2.1.1.130). Catalysed by precorrin-2/cobalt-factor-2 C20-methyltransferase: cobI.
(3) Precorrin 3A => Precorrin 3B. Precorrin 3A + Oxygen + NADH + H+ <=> Precorrin 3B + NAD+ + H2O (R05217, EC 1.14.13.83). Catalysed by precorrin-3B synthase: RG540_CH39560.
(4) Precorrin 3B => Precorrin 4. S-Adenosyl-L-methionine + Precorrin 3B <=> S-Adenosyl-L-homocysteine + Precorrin 4 (R05180, EC 2.1.1.131). Catalysed by precorrin-3B C17-methyltransferase / cobalt-factor III methyltransferase: RG540_CH39590.
(5) Precorrin 4 => Precorrin 5. S-Adenosyl-L-methionine + Precorrin 4 <=> S-Adenosyl-L-homocysteine + Precorrin 5 (R05181, EC 2.1.1.133). Catalysed by precorrin-4/cobalt-precorrin-4 C11-methyltransferase: RG540_CH39630.
(6) Precorrin 5 => Precorrin 6X. Reaction R05219. No gene is listed for this step.
(7) Precorrin 6X => Precorrin 6Y. Precorrin 6Y + NADP+ <=> Precorrin 6X + NADPH + H+ (R05150, EC 1.3.1.54). Catalysed by precorrin-6A/cobalt-precorrin-6A reductase: RG540_CH39600.
(8) Precorrin 6Y => Precorrin 8X. 2 S-Adenosyl-L-methionine + Precorrin 6Y <=> 2 S-Adenosyl-L-homocysteine + Precorrin 8X + CO2 (R05149, EC 2.1.1.132). Catalysed by precorrin-6B C5,15-methyltransferase / cobalt-precorrin-6B C5,C15-methyltransferase: RG540_CH39610.
(9) Precorrin 8X <=> Hydrogenobyrinate (R05177, EC 5.4.99.61). Catalysed by precorrin-8X/cobalt-precorrin-8 methylmutase: RG540_CH39570.
(10) Hydrogenobyrinate => Hydrogenobyrinate a,c diamide. Hydrogenobyrinate + 2 L-Glutamine + 2 ATP + 2 H2O <=> Hydrogenobyrinate a,c diamide + 2 Orthophosphate + 2 L-Glutamate + 2 ADP (R05224, EC 6.3.5.9). Catalysed by cobyrinic acid a,c-diamide synthase: RG540_CH39660.
(11) Hydrogenobyrinate a,c diamide => Cob(II)yrinate a,c diamide. Hydrogenobyrinate a,c diamide + Cobalt ion + ATP + H2O <=> Cob(II)yrinate a,c diamide + Orthophosphate + ADP + H+ (R05227, EC 6.6.1.2). Catalysed by cobaltochelatase CobN: RG540_CH39550; cobaltochelatase CobS: RG540_CH36150; cobaltochelatase CobT: RG540_CH36140.

Reaction sequence 4 (genes listed for only part of it)
(1) Cob(II)yrinate a,c diamide => Adenosyl cobyrinate a,c diamide. 2 ATP + 2 Cob(II)yrinate a,c diamide + [Reduced NADPH---hemoprotein reductase] <=> 2 Triphosphate + 2 Adenosyl cobyrinate a,c diamide + [Oxidized NADPH---hemoprotein reductase] (R12184, EC 2.5.1.17). Catalysed by cob(I)alamin adenosyltransferase: RG540_CH35840; cob(I)alamin adenosyltransferase: RG540_CH39500.
(2) Adenosyl cobyrinate a,c diamide => Adenosyl cobyrinate hexaamide. Adenosyl cobyrinate a,c diamide + 4 L-Glutamine + 4 ATP + 4 H2O <=> Adenosyl cobyrinate hexaamide + 4 L-Glutamate + 4 Orthophosphate + 4 ADP (R05225, EC 6.3.5.10). Catalysed by adenosylcobyric acid synthase: RG540_CH39490.
(3) Adenosyl cobyrinate hexaamide => Adenosyl cobinamide. ATP + Adenosyl cobyrinate hexaamide + (R)-1-Aminopropan-2-ol <=> ADP + Orthophosphate + Adenosyl cobinamide (R07302, EC 6.3.1.10). Catalysed by cobalamin biosynthesis protein CobC: RG540_CH39470; adenosylcobinamide-phosphate synthase: cobD (RG540_CH39480).
(4) Adenosyl cobinamide => Adenosyl cobinamide phosphate. Adenosyl cobinamide + ATP <=> Adenosyl cobinamide phosphate + ADP (R05221, EC 2.7.1.156). Catalysed by adenosylcobinamide kinase / adenosylcobinamide-phosphate guanylyltransferase: cobP (RG540_CH20270). Alternatively: Adenosyl cobinamide + GTP <=> Adenosyl cobinamide phosphate + GDP (R06558, EC 2.7.1.156). Catalysed by adenosylcobinamide kinase / adenosylcobinamide-phosphate guanylyltransferase: cobP.
- Alternative to steps 3-4: Adenosyl cobyrinate hexaamide => Adenosyl cobinamide phosphate. Adenosyl cobyrinate hexaamide + D-1-Aminopropan-2-ol O-phosphate + ATP <=> Adenosyl cobinamide phosphate + ADP + Orthophosphate (R06529, EC 6.3.1.10). Catalysed by cobalamin biosynthesis protein CobC: RG540_CH39470; adenosylcobinamide-phosphate synthase: cobD.
(5) Adenosyl cobinamide phosphate => Adenosine-GDP-cobinamide. Adenosyl cobinamide phosphate + GTP <=> Adenosine-GDP-cobinamide + Diphosphate (R05222, EC 2.7.7.62). Catalysed by adenosylcobinamide kinase / adenosylcobinamide-phosphate guanylyltransferase: cobP.
(6) New starting compound: Dimethylbenzimidazole => N1-(5-Phospho-alpha-D-ribosyl)-5,6-dimethylbenzimidazole. Nicotinate D-ribonucleotide + Dimethylbenzimidazole <=> Nicotinate + N1-(5-Phospho-alpha-D-ribosyl)-5,6-dimethylbenzimidazole + H+ (R04148, EC 2.4.2.21). Catalysed by nicotinate-nucleotide--dimethylbenzimidazole phosphoribosyltransferase: RG540_CH16490.
(7) N1-(5-Phospho-alpha-D-ribosyl)-5,6-dimethylbenzimidazole => alpha-Ribazole. Reaction R04594. No gene is listed for this step.
(8) Adenosine-GDP-cobinamide + alpha-Ribazole => Cobamide coenzyme. Cobamide coenzyme + GMP <=> Adenosine-GDP-cobinamide + alpha-Ribazole (R05223, EC 2.7.8.26). Catalysed by adenosylcobinamide-GDP ribazoletransferase: RG540_CH16480.

Further reactions
- Coproporphyrin III => Fe-coproporphyrin III. Fe-coproporphyrin III + 2 H+ <=> Coproporphyrin III + Fe2+ (R11329, EC 4.99.1.9). Catalysed by protoporphyrin/coproporphyrin ferrochelatase: hemH.
- Glycine => 5-Aminolevulinate. Succinyl-CoA + Glycine <=> 5-Aminolevulinate + CoA + CO2 (R00830, EC 2.3.1.37). Catalysed by 5-aminolevulinate synthase: RG540_CH36340.
- Sirohydrochlorin => Siroheme. Siroheme + 2 H+ <=> Fe2+ + Sirohydrochlorin (R02864, EC 4.99.1.4). Catalysed by uroporphyrin-III C-methyltransferase / precorrin-2 dehydrogenase / sirohydrochlorin ferrochelatase: RG540_CH16230, RG540_CH34260.
- Cob(II)yrinate a,c diamide => Cob(I)yrinate a,c diamide. 2 Cob(II)yrinate a,c diamide + Reduced FMN <=> 2 Cob(I)yrinate a,c diamide + FMN + 2 H+ (R05218, EC 1.16.8.-). Catalysed by cob(II)yrinic acid a,c-diamide reductase: rutF (RG540_CH17480).
- Cob(I)yrinate a,c diamide => Adenosyl cobyrinate a,c diamide. Cob(I)yrinate a,c diamide + ATP <=> Adenosyl cobyrinate a,c diamide + Triphosphate (R05220, EC 2.5.1.17). Catalysed by cob(I)alamin adenosyltransferase: RG540_CH35840; cob(I)alamin adenosyltransferase: RG540_CH39500.
- Uroporphyrinogen I => Coproporphyrinogen I. Uroporphyrinogen I <=> Coproporphyrinogen I + 4 CO2 (R04972, EC 4.1.1.37). Catalysed by uroporphyrinogen decarboxylase: RG540_CH40400.
- Fe2+ => Fe3+. Oxygen + 4 Fe2+ + 4 H+ <=> 4 Fe3+ + 2 H2O (R00078, EC 1.16.3.1). Catalysed by bacterioferritin: RG540_CH39990.
- Heme => Heme O. Heme + H2O + trans,trans-Farnesyl diphosphate <=> Heme O + Diphosphate (R07411, EC 2.5.1.141). Catalysed by heme o synthase: RG540_CH05630.
- Heme O => Heme A. Heme O + H2O + 2 Acceptor <=> Heme A + 2 Reduced acceptor (R07412, EC 1.17.99.9). Catalysed by heme a synthase: RG540_CH11560.
- Heme => Biliverdin-IX-delta + Fe2+. Heme + 3 Reduced acceptor + 3 Oxygen <=> Biliverdin-IX-delta + CO + Fe2+ + 3 Acceptor + 3 H2O (R11816, EC 1.14.99.58). Catalysed by heme oxygenase (biliverdin-IX-beta and delta-forming): RG540_CH37350; heme oxygenase (biliverdin-IX-beta and delta-forming): RG540_CH25900.
- Heme => Biliverdin-IX-beta + Fe2+. Heme + 3 Reduced acceptor + 3 Oxygen <=> Biliverdin-IX-beta + CO + Fe2+ + 3 Acceptor + 3 H2O (R11817, EC 1.14.99.58). Catalysed by heme oxygenase (biliverdin-IX-beta and delta-forming): RG540_CH37350; heme oxygenase (biliverdin-IX-beta and delta-forming): RG540_CH25900.
- Cob(I)alamin => Cobamide coenzyme. ATP + Cob(I)alamin <=> Triphosphate + Cobamide coenzyme (R01492, EC 2.5.1.17). Catalysed by cob(I)alamin adenosyltransferase: RG540_CH35840; cob(I)alamin adenosyltransferase: RG540_CH39500.
- Cobinamide => Adenosyl cobinamide. ATP + Cobinamide <=> Triphosphate + Adenosyl cobinamide (R07268, EC 2.5.1.17). Catalysed by cob(I)alamin adenosyltransferase: RG540_CH35840; cob(I)alamin adenosyltransferase: RG540_CH39500.

This pathway is Porphyrin metabolism - Neorhizobium galegae bv. orientalis HAMBI 540.
KEGG pathway ngg00860
Class: Metabolism > Metabolism of cofactors and vitamins
